Cardiolipin Biosynthesis CL(8:0/i-13:0/i-15:0/a-25:0) (SMP0433031)

Organism: Mus musculus
Category: Metabolite Pathway / Metabolic

Summary:
Cardiolipin (CL) is an important component of the inner mitochondrial membrane where it constitutes about 20% of the total lipid composition. It is essential for the optimal function of numerous enzymes that are involved in mitochondrial energy metabolism (Wikipedia). Cardiolipin biosynthesis occurs mainly in the mitochondria, but there also exists an alternative synthesis route for CDP-diacylglycerol that takes place in the endoplasmic reticulum. This second route may supplement this pathway. All membrane-localized enzymes are coloured dark green in the image. First, dihydroxyacetone phosphate (or glycerone phosphate) from glycolysis is used by the cytosolic enzyme glycerol-3-phosphate dehydrogenase [NAD(+)] to synthesize sn-glycerol 3-phosphate. Second, the mitochondrial outer membrane enzyme glycerol-3-phosphate acyltransferase esterifies an acyl-group to the sn-1 position of sn-glycerol 3-phosphate to form 1-acyl-sn-glycerol 3-phosphate (lysophosphatidic acid or LPA). Third, the enzyme 1-acyl-sn-glycerol-3-phosphate acyltransferase converts LPA into phosphatidic acid (PA or 1,2-diacyl-sn-glycerol 3-phosphate) by esterifying an acyl-group to the sn-2 position of the glycerol backbone. PA is then transferred to the inner mitochondrial membrane to continue cardiolipin synthesis. Fourth, magnesium-dependent phosphatidate cytidylyltransferase catalyzes the conversion of PA into CDP-diacylglycerol. Fifth, CDP-diacylglycerol--glycerol-3-phosphate 3-phosphatidyltransferase synthesizes phosphatidylglycerophosphate (PGP). Sixth, phosphatidylglycerophosphatase and protein-tyrosine phosphatase dephosphorylates PGP to form phosphatidylglycerol (PG). Last, cardiolipin synthase catalyzes the synthesis of cardiolipin by transferring a phosphatidyl group from a second CDP-diacylglycerol to PG. It requires a divalent metal cation cofactor.

Reactions among these elements:
1. Dihydroxyacetone phosphate + NADH => Glycerol 3-phosphate + NAD; enzyme: Glycerol-3-phosphate dehydrogenase [NAD(+)], cytoplasmic (Gpd1)
2. Octanoyl-CoA + Glycerol 3-phosphate => Coenzyme A + LysoPA(8:0/0:0); enzyme: Glycerol-3-phosphate acyltransferase (Gpam)
3. LysoPA(8:0/0:0) + Isotridecanoyl-CoA => Coenzyme A + PA(8:0/i-13:0); enzyme: 1-Acyl-sn-glycerol-3-phosphate acyltransferase epsilon

Proteins:
Glycerol-3-phosphate dehydrogenase [NAD(+)], cytoplasmic (Gpd1, P13707); Glycerol-3-phosphate dehydrogenase [NAD(+)], cytoplasmic (Gpd1, Q5DTS5); 1-Acyl-sn-glycerol-3-phosphate acyltransferase epsilon (Agpat5, Q9D1E8); 1-acyl-sn-glycerol-3-phosphate acyltransferase epsilon (Agpat5, Q8CGN6); Phosphatidate cytidylyltransferase 2 (Cds2, Q99L43); Phosphatidate cytidylyltransferase 2 (Cds2, Q6NSU1); CDP-diacylglycerol--glycerol-3-phosphate 3-phosphatidyltransferase, mitochondrial (Pgs1, Q8BHF7); CDP-diacylglycerol--glycerol-3-phosphate 3-phosphatidyltransferase, mitochondrial (Pgs1, Q8R4R7); Phosphatidylglycerophosphatase and protein-tyrosine phosphatase 1 (Ptpmt1, Q66GT5); Phosphatidylglycerophosphatase and protein-tyrosine phosphatase 1 (Ptpmt1, Q9D622); Glycerol-3-phosphate acyltransferase; Cardiolipin synthase

Genes in the diagram:
Gpam, Crls1

Metabolites:
CDP-DG(i-15:0/a-25:0); Coenzyme A; Cytidine monophosphate; Cytidine triphosphate; Dihydroxyacetone phosphate; Glycerol 3-phosphate; Hydrogen Ion; Isotridecanoyl-CoA; LysoPA(8:0/0:0); NAD; NADH; Octanoyl-CoA; PA(8:0/i-13:0); PG(16:0/16:0); Phosphate; Pyrophosphate; Water

References:
PMID 3027100, PMID 3755721, PMID 3015943, PMID 1721057, PMID 16682971, PMID 16141072